De Novo Triacylglycerol Biosynthesis TG(19:0/i-21:0/i-12:0) (SMP0101723, PW102763)

Organism: Mus musculus
Category: Metabolic

Summary
A triglyceride (TG, triacylglycerol, TAG, or triacylglyceride) is an ester derived from glycerol and three fatty acids. Triglycerides are the main constituents of body fat in humans and other animals, as well as vegetable fat. They are also present in the blood to enable the bidirectional transference of adipose fat and blood glucose from the liver, and are a major component of human skin oils (Wikipedia). De novo biosynthesis of triglycerides is also known as the phosphatidic acid pathway, and it is mainly associated with the liver and adipose tissue. All membrane-localized enzymes are coloured dark green in the image. First, dihydroxyacetone phosphate (or glycerone phosphate) from glycolysis is used by the cytosolic enzyme glycerol-3-phosphate dehydrogenase [NAD(+)] to synthesize sn-glycerol 3-phosphate. Second, the mitochondrial outer membrane enzyme glycerol-3-phosphate acyltransferase esterifies an acyl-group to the sn-1 position of sn-glycerol 3-phosphate to form 1-acyl-sn-glycerol 3-phosphate (lysophosphatidic acid or LPA). The next three steps are localized to the endoplasmic reticulum membrane. The enzyme 1-acyl-sn-glycerol-3-phosphate acyltransferase converts LPA into phosphatidic acid (1,2-diacyl-sn-glycerol 3-phosphate) by esterifying an acyl-group to the sn-2 position of the glycerol backbone. Next, magnesium-dependent phosphatidate phosphatase catalyzes the conversion of phosphatidic acid into diacylglycerol. Last, the enzyme diacylglycerol O-acyltransferase synthesizes triacylglycerol from diacylglycerol and a fatty acyl-CoA.

Proteins
Diacylglycerol O-acyltransferase 1 (Dgat1, Q9Z2A7); Glycerol-3-phosphate acyltransferase 1, mitochondrial (Gpam, Q61586); Phosphatidate phosphatase LPIN1 (Lpin1, Q91ZP3); 1-acyl-sn-glycerol-3-phosphate acyltransferase beta (Agpat2, Q8K3K7); Glycerol-3-phosphate dehydrogenase [NAD(+)], cytoplasmic (Gpd1, P13707)

Metabolites
Coenzyme A; DG(19:0/i-21:0/0:0); Dihydroxyacetone phosphate; Glycerol 3-phosphate; Hydrogen Ion; Isododecanoyl-CoA; Isoheneicosanoyl-CoA; LPA(19:0/0:0); NAD; NADH; Nonadecanoyl-CoA; PA(19:0/i-21:0); Phosphate; TG(19:0/i-21:0/i-12:0); Water

Reactions and transport
1. NADH + Dihydroxyacetone phosphate + Hydrogen Ion => NAD + Glycerol 3-phosphate; catalysed by Glycerol-3-phosphate dehydrogenase [NAD(+)], cytoplasmic (Gpd1)
2. Nonadecanoyl-CoA + Glycerol 3-phosphate => Coenzyme A + LPA(19:0/0:0); catalysed by Glycerol-3-phosphate acyltransferase 1, mitochondrial (Gpam)
3. Transport: LPA(19:0/0:0) [Mitochondrial Outer Membrane] => LPA(19:0/0:0) [Endoplasmic Reticulum Membrane]
4. Isoheneicosanoyl-CoA + LPA(19:0/0:0) => Coenzyme A + PA(19:0/i-21:0); catalysed by 1-acyl-sn-glycerol-3-phosphate acyltransferase beta (Agpat2)
5. Water + PA(19:0/i-21:0) => DG(19:0/i-21:0/0:0) + Phosphate; catalysed by Phosphatidate phosphatase LPIN1 (Lpin1)
6. DG(19:0/i-21:0/0:0) + Isododecanoyl-CoA => Coenzyme A + TG(19:0/i-21:0/i-12:0); catalysed by Diacylglycerol O-acyltransferase 1 (Dgat1)

Linked pathways
Glycolysis via Dihydroxyacetone phosphate